One subsystem of Path2Models BMID000000142275, a genome-scale metabolic model of Pyrococcus furiosus COM1: 13 reactions and 13 genes.
The model assigns no subsystems; reactions are grouped by the KEGG pathway of their KEGG reaction, so a group may be only a fragment of its pathway. Arrows are two-way because the pipeline did not curate directions.

- D-fructofuranose 1,6-bisphosphate(4-) ⇌ D-glyceraldehyde 3-phosphate + glycerone phosphate in the intracellular. D-fructose-1,6-bisphosphate D-glyceraldehyde-3-phosphate-lyase (glycerone-phosphate-forming) (EC 4.1.2.13), encoded by fbp [PFC_02205] or fba [PFC_08800].
- glycerone phosphate ⇌ D-glyceraldehyde 3-phosphate in the intracellular. D-glyceraldehyde-3-phosphate aldose-ketose-isomerase (EC 5.3.1.1), encoded by tpiA [PFC_08985].
- D-glyceraldehyde + glycerone phosphate ⇌ D-fructofuranose 1-phosphate(2-) in the intracellular. D-Fructose 1-phosphate D-glyceraldehyde-3-phosphate-lyase (EC 4.1.2.13), encoded by fbp [PFC_02205] or fba [PFC_08800].
- (S)-lactaldehyde + glycerone phosphate ⇌ L-fuculose 1-phosphate(2-) in the intracellular. L-Fuculose-1-phosphate lactaldehyde-lyase (EC 4.1.2.17), encoded by PFC_RS07570 [PFC_07665].
- H2O + D-fructofuranose 1,6-bisphosphate(4-) ⇌ beta-D-fructofuranose 6-phosphate(2-) + phosphate in the intracellular. D-Fructose-1,6-bisphosphate 1-phosphohydrolase (EC 3.1.3.11), encoded by fbp [PFC_02205] or PFC_RS00640 [PFC_00640] or pfkC [PFC_09670].
- H(+) + ADP + beta-D-fructofuranose 6-phosphate(2-) ⇌ beta-D-fructofuranose + ATP in the intracellular. ATP:D-fructose 6-phosphotransferase (EC 2.7.1.1, 2.7.1.4), encoded by PFC_RS06370 [PFC_06525] or PFC_RS09795 [PFC_09910].
- H(+) + D-fructofuranose 1,6-bisphosphate(4-) + ADP ⇌ ATP + beta-D-fructofuranose 6-phosphate(2-) in the intracellular. ATP:D-fructose-6-phosphate 1-phosphotransferase (EC 2.7.1.11), encoded by PFC_RS00640 [PFC_00640] or fbp [PFC_02205] or pfkC [PFC_09670].
- H(+) + D-fructofuranose 1,6-bisphosphate(4-) + phosphate ⇌ diphosphate(3-) + beta-D-fructofuranose 6-phosphate(2-) in the intracellular. diphosphate:D-fructose-6-phosphate 1-phosphotransferase (EC 2.7.1.90), encoded by PFC_RS00640 [PFC_00640] or fbp [PFC_02205] or pfkC [PFC_09670].
- H(+) + GTP + alpha-D-mannose 1-phosphate(2-) ⇌ diphosphate(3-) + GDP-alpha-D-mannose in the intracellular. GTP:alpha-D-mannose-1-phosphate guanylyltransferase (EC 2.7.7.13), encoded by PFC_RS03455 [PFC_03550] or PFC_RS09855 [PFC_09965].
- H(+) + 2-(alpha-D-mannosyl)-3-phosphonatoglycerate(3-) + GDP(2-) ⇌ H(+) + 3-phospho-D-glycerate + GDP-alpha-D-mannose in the intracellular. GDP-mannose:3-phosphoglycerate 3-a-D-mannosyltransferase (EC 2.4.1.217), encoded by mpgS [PFC_02085].
- H(+) + GDP-alpha-D-mannose + phosphate ⇌ H(+) + GDP(2-) + alpha-D-mannose 1-phosphate(2-) in the intracellular. GDP:D-mannose-1-phosphate guanylyltransferase (EC 2.7.7.22), encoded by PFC_RS03455 [PFC_03550] or PFC_RS09855 [PFC_09965].
- alpha-D-mannose 1-phosphate(2-) ⇌ D-mannopyranose 6-phosphate(2-) in the intracellular. D-mannose 6-phosphate 1,6-phosphomutase (EC 5.4.2.8), encoded by glmM [PFC_02070].
- 2-(alpha-D-mannosyl)-D-glycerate + phosphate ⇌ 2-(alpha-D-mannosyl)-3-phosphonatoglycerate(3-) + H2O in the intracellular. alpha-D-mannosyl-3-phosphoglycerate phosphohydrolase (EC 3.1.3.70), encoded by mpgP [PFC_02080].

Genes: fbp, fba, tpiA, PFC_RS00640, pfkC, PFC_RS06370, PFC_RS09795, glmM, PFC_RS03455, PFC_RS09855, PFC_RS07570, mpgS, mpgP

Subsystem: Fructose and mannose metabolism